Model Exported from COBRA Toolbox (hongzhonglu/yeast_GEM_multi_omics_analysis): Glycine, serine and threonine metabolism
Organism: Saccharomyces cerevisiae S288C
24 reactions and 20 genes.

1. aspartate kinase
   ATP + L-aspartate => 4-phospho-L-aspartate + ADP  (cytoplasm)
   Genes: HOM3

2. aspartate-semialdehyde dehydrogenase
   4-phospho-L-aspartate + H+ + NADPH => L-aspartate 4-semialdehyde + NADP(+) + phosphate  (cytoplasm)
   Genes: HOM2

3. homoserine dehydrogenase (NADH)
   H+ + L-aspartate 4-semialdehyde + NADH => L-homoserine + NAD  (cytoplasm)
   Genes: HOM6

4. homoserine kinase
   ATP + L-homoserine => ADP + H+ + O-phospho-L-homoserine  (cytoplasm)
   Genes: THR1

5. threonine synthase
   H2O + O-phospho-L-homoserine => L-threonine + phosphate  (cytoplasm)
   Genes: THR4

6. L-threonine deaminase
   L-threonine => 2-oxobutanoate + ammonium  (cytoplasm)
   Genes: CHA1

7. homoserine dehydrogenase (NADP)
   H+ + L-aspartate 4-semialdehyde + NADPH => L-homoserine + NADP(+)  (cytoplasm)
   Genes: HOM6

8. L-allo-threonine dehydrogenase
   L-allothreonine + NADP(+) <=> H+ + L-2-amino-3-oxobutanoate + NADPH  (cytoplasm)
   Genes: ORA1

9. glycine C-acetyltransferase
   coenzyme A + L-2-amino-3-oxobutanoate => acetyl-CoA + L-glycine  (cytoplasm)

10. glycine hydroxymethyltransferase
   L-serine + THF <=> 5,10-methylenetetrahydrofolate + H2O + L-glycine  (cytoplasm)
   Genes: SHM2
   Note: alternative MetaNetX ID MNXR124474 (PR #220)

11. L-2-amino-3-oxobutanoate decarboxylation (spontaneous)
   H+ + L-2-amino-3-oxobutanoate => aminoacetone + carbon dioxide  (cytoplasm)

12. Aminoacetone:oxygen oxidoreductase(deaminating)(flavin-containing)
   aminoacetone + H2O + oxygen => ammonium + hydrogen peroxide + methylglyoxal  (cytoplasm)

13. L-serine dehydrogenase
   L-serine + NADP(+) => H+ + L-alpha-formylglycine + NADPH  (cytoplasm)
   Genes: ORA1

14. glycine hydroxymethyltransferase
   L-serine + THF <=> 5,10-methylenetetrahydrofolate + H2O + L-glycine  (cytoplasm)
   Genes: SHM1
   Note: alternative MetaNetX ID MNXR124474 (PR #220)

15. glycine cleavage system
   L-glycine + NAD + THF => 5,10-methylenetetrahydrofolate + ammonium + carbon dioxide + NADH  (cytoplasm)
   Genes: GCV3 and GCV1 and LPD1 and GCV2

16. glycine-cleavage complex (lipoamide)
   dihydrolipoamide + NAD => H+ + lipoamide + NADH  (cytoplasm)
   Genes: (GCV3 and GCV1 and LPD1 and GCV2) or (KGD2 and LPD1 and KGD1)

17. phosphoglycerate dehydrogenase
   3-phosphonato-D-glycerate(3-) + NAD => 3-phospho-hydroxypyruvate + H+ + NADH  (cytoplasm)
   Genes: SER3 or SER33

18. phosphoserine transaminase
   3-phospho-hydroxypyruvate + L-glutamate => 2-oxoglutarate + 3-phospho-serine  (cytoplasm)
   Genes: SER1

19. phosphoglycerate dehydrogenase
   NAD + 2-hydroxyglutarate <=> 2-oxoglutarate + H+ + NADH  (cytoplasm)
   Genes: SER33 or SER3
   Note: metabolites observed in metabolomics data (PR #156)

20. phosphoserine phosphatase (L-serine)
   3-phospho-serine + H2O => L-serine + phosphate  (cytoplasm)
   Genes: SER2

21. cystathionine beta-synthase
   L-homocysteine + L-serine => H2O + L-cystathionine  (cytoplasm)
   Genes: CYS4

22. L-serine deaminase
   L-serine => ammonium + pyruvate  (cytoplasm)
   Genes: CHA1

23. acid phosphatase / phosphotransferase
   H2O + O-phospho-L-threonine => L-threonine + phosphate  (cytoplasm)

24. D-O-Phosphoserine phosphohydrolase
   H2O + O-phosphonatooxy-D-serine(2-) <=> phosphate + D-Serine  (cytoplasm)